Arginine and proline metabolism in Streptococcus sp SK140
Subsystem of AGORA2 Streptococcus sp SK140, a genome-scale metabolic model of Streptococcus sp SK140, version 2.01. It holds 9 reactions and 7 genes.

1. 5-deoxyadenosine nuclosidase (5DOAN)
   5-Deoxyadenosine + H2O → 5-deoxyribose + Adenine  (cytosol)

2. arginine decarboxylase (ARGDC), EC 4.1.1.19
   L-arginine + H+ → agmatinium(2+) + CO2  (cytosol)
   Genes: HMPREF1116_RS06110

3. Agmantine deiminase (AGMD), EC 3.5.3.12
   agmatinium(2+) + H2O → N-Carbamoylputrescine + Ammonium  (cytosol)
   Genes: HMPREF1116_RS06130

4. L-Erythro-4-Hydroxyglutamate:2-Oxoglutarate Aminotransferase (EHGLAT), EC 2.6.1.1
   2-Oxoglutarate + erythro-4-hydroxy-L-glutamate(1-) → 4-hydroxy-2-oxoglutarate(2-) + L-glutamate  (cytosol)
   Genes: HMPREF1116_RS07770

5. glutamate 5-kinase (GLU5K), EC 2.7.2.11
   ATP + L-glutamate → ADP + L-Glutamate 5-phosphate  (cytosol)
   Genes: HMPREF1116_RS09790

6. Glutamate-5-semialdehyde dehydrogenase, reversible (G5SDr), EC 1.2.1.41
   L-Glutamate 5-phosphate + H+ + NADPH ⇌ L-Glutamate 5-semialdehyde + NADP+ + phosphate  (cytosol)
   Genes: HMPREF1116_RS09785

7. methylthioadenosine nucleosidase (MTAN), EC 3.2.2.16
   5-Methylthioadenosine + H2O → 5-Methylthio-D-ribose + Adenine  (cytosol)
   Genes: HMPREF1116_RS06410 and HMPREF1116_RS06410

8. L-ProlineNADP+ 5-oxidoreductase (P5CRyr), EC 1.5.1.2
   NADP+ + L-proline ⇌ 1-Pyrroline-5-carboxylate + 2 H+ + NADPH  (cytosol)
   Genes: HMPREF1116_RS09780

9. L-ProlineNAD+ 5-Oxidoreductase (PRO1x), EC 1.5.1.2, 1.5.99.8
   NAD+ + L-proline → 1-Pyrroline-5-carboxylate + 2 H+ + NADH  (cytosol)
   Genes: HMPREF1116_RS09780

Genes: HMPREF1116_RS06130, HMPREF1116_RS06110, HMPREF1116_RS07770, HMPREF1116_RS09785, HMPREF1116_RS09790, HMPREF1116_RS06410, HMPREF1116_RS09780